Evidenced-Zma-Model_SEED_model (cropsinsilico/tissue-specific-FBA-models): Cyanoamino acid metabolism
Organism: Zea mays
6 reactions and 13 genes.
The model file names no subsystems; reactions are grouped by the subsystem or pathway that their identifiers have in BiGG, VMH, KEGG or MetaCyc, so a group may be only a fragment of its pathway.

reaction | equation | compartment | EC | gene rule | PMID
rxn00937_c0: L-asparagine hydro-lyase 3-cyanoalanine-forming | L-Asparagine <-> L-3-Cyanoalanine + H2O | cytosol_0 | 4.2.1.65 | GRMZM2G178517_T06.CDS or GRMZM2G178517_T09.CDS or GRMZM2G178517_T07.CDS or GRMZM2G111225_T01.CDS or GRMZM2G178517_T03.CDS or GRMZM2G178517_T04.CDS or GRMZM2G111225_T02.CDS or GRMZM2G178517_T08.CDS or GRMZM2G178517_T05.CDS or GRMZM2G178517_T01.CDS or GRMZM2G178517_T02.CDS | -
rxn00343_c0: 3-Cyano-L-alanine aminohydrolase | L-3-Cyanoalanine + 2 H2O -> L-Aspartate + NH3 | cytosol_0 | 3.5.5.4 | GRMZM2G178517_T06.CDS or GRMZM2G178517_T09.CDS or GRMZM2G178517_T07.CDS or GRMZM2G111225_T01.CDS or GRMZM2G178517_T03.CDS or GRMZM2G178517_T04.CDS or GRMZM2G111225_T02.CDS or GRMZM2G178517_T08.CDS or GRMZM2G178517_T05.CDS or GRMZM2G178517_T01.CDS or GRMZM2G178517_T02.CDS | -
rxn02516_c0: L-cysteine hydrogen-sulfide-lyase (adding HCN) | Blausaeure + L-Cysteine <-> L-3-Cyanoalanine + H2S + H+ | cytosol_0 | 4.4.1.9 | GRMZM2G036708_T02.CDS or GRMZM2G036708_T01.CDS | -
rxn00937_n0: L-asparagine hydro-lyase 3-cyanoalanine-forming n0 | L-Asparagine <-> L-3-Cyanoalanine + H2O | nucleus_0 | 4.2.1.65 | GRMZM2G111225_T02.CDS or GRMZM2G111225_T01.CDS | -
rxn00343_n0: 3-Cyano-L-alanine aminohydrolase | L-3-Cyanoalanine + 2 H2O -> L-Aspartate + NH3 | nucleus_0 | 3.5.5.4 | GRMZM2G111225_T02.CDS or GRMZM2G111225_T01.CDS | -
rxn19997_m0: beta-cyano-L-alanine synthase m0 | Blausaeure + L-Cysteine <-> L-3-Cyanoalanine + H2S + H+ | mitochondria_0 | 4.4.1.9 | GRMZM2G036708_T02.CDS or GRMZM2G036708_T01.CDS | -

Genes: GRMZM2G178517_T06.CDS, GRMZM2G178517_T09.CDS, GRMZM2G178517_T07.CDS, GRMZM2G111225_T01.CDS, GRMZM2G178517_T03.CDS, GRMZM2G178517_T04.CDS, GRMZM2G111225_T02.CDS, GRMZM2G178517_T08.CDS, GRMZM2G178517_T05.CDS, GRMZM2G178517_T01.CDS, GRMZM2G178517_T02.CDS, GRMZM2G036708_T02.CDS, GRMZM2G036708_T01.CDS